Urea cycle in Enterococcus faecalis E1Sol
Subsystem of AGORA2 Enterococcus faecalis E1Sol, a genome-scale metabolic model of Enterococcus faecalis E1Sol, version 2.01. It holds 6 reactions and 8 genes.

reaction | equation | compartment | EC | gene rule | PMID
L-Glutamate 5-Semialdehyde Dehydratase (Spontaneous) | L-Glutamate 5-semialdehyde => 1-Pyrroline-5-carboxylate + Water + proton | cytosol | - | - | -
Glycine Amidinotransferase, Cytosolic | L-arginine + Glycine <=> guanidinoacetic acid + Ornithine | cytosol | 2.1.4.1 | EFJG_RS11600 | -
ornithine carbamoyltransferase | Carbamoyl phosphate + Ornithine <=> L-citrulline + proton + hydrogenphosphate | cytosol | 2.1.3.3 | 565647.5.1126_21.peg or 565647.5.2542_21.peg | -
L Citrulline N5 carbamoyldihydrolase | L-citrulline + Water + 2 proton => Carbon dioxide + Ammonium + Ornithine | cytosol | - | WP_002355428.1 or EFJG_RS20250 or WP_002365295.1 | -
Ornithine Decarboxylase | proton + Ornithine => Carbon dioxide + Putrescine | cytosol | 4.1.1.17 | EFJG_RS18055 or WP_002360386.1 | -
Spermidine Synthase | S-Adenosylmethioninamine + Putrescine => 5-Methylthioadenosine + proton + Spermidine | cytosol | 2.5.1.16 | - | -